One subsystem of Brevundimonas-naejangsanensis (paromita98/RECONSTRUCTION-OF-GENOME-SCALE-METABOLIC-MODEL), a genome-scale metabolic model of Brevundimonas naejangsanensis: 4 reactions and 1 gene.

reaction | equation | compartment | EC | gene rule | PMID
L-2-Aminoadipate-6-semialdehyde:NAD(P)+ 6-oxidoreductase | PPi + alpha-Aminoadipoyl-C6-AMP -> ATP + L-2-Aminoadipate | cytosol | 1.2.1.31 | - | -
L-2-Aminoadipate:2-oxoglutarate aminotransferase | 2-Oxoglutarate + L-2-Aminoadipate <-> L-Glutamate + 2-Oxoadipate | cytosol | 2.6.1.39 | NZ_CP032707_1_2413690_2412506 | -
L-2-Aminoadipate-6-semialdehyde:NAD+ 6-oxidoreductase | H2O + NAD + 2-Aminoadipate 6-semialdehyde <-> 2 H+ + NADH + L-2-Aminoadipate | cytosol | 1.2.1.31 | - | -
L-2-Aminoadipate-6-semialdehyde:NADP+ 6-oxidoreductase | H2O + NADP + 2-Aminoadipate 6-semialdehyde <-> 2 H+ + NADPH + L-2-Aminoadipate | cytosol | 1.2.1.31 | - | -

Subsystem: L-lysine degradation V